Transport in an organism or community that the file does not name
Subsystem of minimal_trustworthy_baseline updatedv3.1 (G51-G56 integrated) (nk17111025-hub/ATCC23270-GEM), a genome-scale metabolic model of an organism or community that the file does not name. It holds 37 reactions.
The model file names no subsystems; reactions are grouped by the subsystem or pathway that their identifiers have in BiGG, VMH, KEGG or MetaCyc, so a group may be only a fragment of its pathway.

1. ATP synthase (five protons for one ATP) (periplasm)
   5 H+ [periplasm] + Orthophosphate [cytoplasm] + ADP [cytoplasm] => 4 H+ [cytoplasm] + H2O [cytoplasm] + ATP [cytoplasm]

2. NRAMP dual Mn(II)/Fe(II) MntH-like transporter
   H+ [periplasm] + Fe2 [periplasm] => H+ [cytoplasm] + Fe2 [cytoplasm]

3. polyphosphate storage
   Polyphosphate [cytoplasm] <=> Polyphosphate [periplasm]

4. polyphosphate storage
   Polyphosphate [periplasm] <=> Polyphosphate [extracellular]

5. BIOMASStpp
   BIOMASS [cytoplasm] <=> BIOMASS [periplasm]

6. BIOMASStex
   BIOMASS [periplasm] <=> BIOMASS [extracellular]

7. Na+/Ca+2 symporter (periplasm)
   Ca [periplasm] => Ca [cytoplasm] + Na [periplasm]

8. na transport in via proton symport
   H+ [periplasm] + Na [periplasm] => H+ [cytoplasm] + Na [cytoplasm]

9. EPS transport (citoplasm)
   EPS-AFE [cytoplasm] => EPS-AFE [periplasm]

10. EPS transport
   EPS-AFE [periplasm] <=> EPS-AFE [extracellular]

11. hco3 transport (citoplasm)
   H2CO3 [periplasm] <=> H+ [cytoplasm] + HCO3 [cytoplasm]

12. voltage-gated potassium channel
   K [periplasm] => K [cytoplasm]

13. 4hba transport (citoplasm)
   4-Hydroxybenzyl_alcohol [cytoplasm] <=> 4-Hydroxybenzyl_alcohol [periplasm]

14. pi transport
   Orthophosphate [periplasm] <=> Orthophosphate [extracellular]

15. h transport (citoplasm)
   H+ [cytoplasm] <=> H+ [periplasm] Closed in the default model.

16. cytochrome c oxidase, aa3-type
   2 H+ [cytoplasm] + 0.5 O2 [cytoplasm] + cyc1_red [periplasm] => H2O [cytoplasm] + cyc1 [periplasm]

17. Amt1 ammonium Amt transporter
   NH4 [cytoplasm] <=> NH4 [periplasm]

18. cytochrome c/rusticyanin complex
   Rusticyanin [periplasm] + 2 Fe2 [extracellular] => Rusticyanin_red [periplasm] + 2 Fe3 [extracellular]

19. fe3 ton transporter
   Fe3 [extracellular] => Fe3 [periplasm]

20. Fe(III) ABC inner membrane transporter
   H2O [cytoplasm] + ATP [cytoplasm] + Fe3 [periplasm] => H+ [cytoplasm] + Orthophosphate [cytoplasm] + ADP [cytoplasm] + Fe3 [cytoplasm]

21. sulfate ABC transporter
   Sulfate [periplasm] + H2O [cytoplasm] + ATP [cytoplasm] => H+ [cytoplasm] + Orthophosphate [cytoplasm] + ADP [cytoplasm] + Sulfate [cytoplasm]

22. sulfate ABC transporter
   H2O [cytoplasm] + ATP [cytoplasm] + SulfateAA [periplasm] => H+ [cytoplasm] + Orthophosphate [cytoplasm] + ADP [cytoplasm] + Sulfate [cytoplasm]

23. Phosphonate ABC transporter
   H2O [cytoplasm] + ATP [cytoplasm] + Phosphonate [periplasm] => H+ [cytoplasm] + Orthophosphate [cytoplasm] + ADP [cytoplasm] + Phosphonate [cytoplasm]

24. Phosphate ABC transporter
   H2O [cytoplasm] + ATP [cytoplasm] + Orthophosphate [periplasm] => H+ [cytoplasm] + 2 Orthophosphate [cytoplasm] + ADP [cytoplasm]

25. sulfate permease
   Sulfate [periplasm] => Sulfate [cytoplasm]

26. sulfate transport inner membrane
   SulfateAA [periplasm] <=> so4aa [extracellular]

27. glucose outer-membrane porin (GPR unresolved)
   beta-D-Glucose [extracellular] <=> beta-D-Glucose [periplasm]

28. glucose inner-membrane facilitated transport (GPR unresolved)
   beta-D-Glucose [periplasm] <=> beta-D-Glucose [cytoplasm]

29. CYTRED
   0.5 H+ [cytoplasm] + CoQH2 [cytoplasm] + ETP cycA 2 [periplasm] => 0.5 H+ [periplasm] + CoQ [cytoplasm] + ETP cycA 2 red [periplasm]

30. cytochrome c oxidase, aa3-type
   1.3 H+ [cytoplasm] + 0.5 O2 [cytoplasm] + ETP cycA 2 red [periplasm] => 1.3 H+ [periplasm] + H2O [cytoplasm] + ETP cycA 2 [periplasm]

31. NADH dehydrogenase (ubiquinone-8 & 5 protons) (periplasm)
   5 H+ [periplasm] + NAD [cytoplasm] + CoQH2 [cytoplasm] <=> 6 H+ [cytoplasm] + NADH [cytoplasm] + CoQ [cytoplasm]

32. cytochrome oxidase bc1 (5 protons) (periplasm)
   5 H+ [periplasm] + CoQ [cytoplasm] + cycA1_red [periplasm] => 5 H+ [cytoplasm] + CoQH2 [cytoplasm] + cycA1 [periplasm]

33. sulfide quinone reductase
   CoQ [cytoplasm] + H2S [periplasm] <=> Sulfur [periplasm] + CoQH2 [cytoplasm]

34. s transport
   Sulfur [periplasm] <=> Sulfur [extracellular]

35. hydrogenase III
   2 H+ [cytoplasm] + CoQ [cytoplasm] + H2 [cytoplasm] => 2 H+ [periplasm] + CoQH2 [cytoplasm]

36. thiosulfate-quinone oxireductase complex
   2 Thiosulfate [periplasm] + 2 H+ [cytoplasm] + CoQ [cytoplasm] => Tetrathionate [periplasm] + CoQH2 [cytoplasm]

37. ttton transport
   Tetrathionate [periplasm] <=> Tetrathionate [extracellular]